miBC2022_Pumilibacter_muris_CLA_AA_M08-draft (thh32/MiMiC2): inosine-5'-phosphate biosynthesis II
Organism: an organism or community that the file does not name
5 reactions and 3 genes.

reaction | equation | compartment | EC | gene rule | PMID
rxn00800_c0: N6-(1,2-dicarboxyethyl)AMP AMP-lyase (fumarate-forming) | Adenylosuccinate <=> AMP + Fumarate | cytosol | 4.3.2.2 | NODE_1_length_542186_cov_348.989008_390890_389466 | -
rxn03136_c0: 1-(5'-Phosphoribosyl)-5-amino-4-(N-succinocarboxamide)-imidazole AMP-lyase | SAICAR <=> H+ + Fumarate + AICAR | cytosol | 4.3.2.2 | NODE_1_length_542186_cov_348.989008_390890_389466 | -
rxn03137_c0: 10-Formyltetrahydrofolate:5'-phosphoribosyl-5-amino-4-imidazolecarboxamide formyltransferase | 10-Formyltetrahydrofolate + AICAR <=> Tetrahydrofolate + FAICAR | cytosol | 3.5.4.10 | NODE_10_length_57363_cov_359.215393_14677_16212 | -
rxn00832_c0: IMP 1,2-hydrolase (decyclizing) | H2O + IMP <=> FAICAR | cytosol | 2.1.2.3 | NODE_10_length_57363_cov_359.215393_14677_16212 | -
rxn03147_c0: 1-(5-Phosphoribosyl)-5-amino-4-carboxyimidazole:L-aspartate ligase (ADP-forming) | ATP + L-Aspartate + 5'-Phosphoribosyl-4-carboxy-5-aminoimidazole => H+ + ADP + Phosphate + SAICAR | cytosol | 6.3.2.6 | NODE_10_length_57363_cov_359.215393_11632_12312 | -